# Acarbose and validamycin biosynthesis - Cupriavidus sp. USMAA2-4
KEGG pathway cuu00525
Organism: Cupriavidus sp. USMAA2-4 (Prokaryotes > Bacteria > Betaproteobacteria > Cupriavidus)
Derived from the reference map by orthology, which does not show that the pathway is active here.
Class: Metabolism > Biosynthesis of other secondary metabolites

## Reactions
D-Glucose 1-phosphate => dTDP-glucose. dTTP + D-Glucose 1-phosphate <=> Diphosphate + dTDP-glucose (R02328, EC 2.7.7.24). Catalysed by glucose-1-phosphate thymidylyltransferase: BKK79_15290.
dTDP-glucose => dTDP-4-oxo-6-deoxy-D-glucose. dTDP-glucose <=> dTDP-4-oxo-6-deoxy-D-glucose + H2O (R06513, EC 4.2.1.46). Catalysed by dTDP-glucose 4,6-dehydratase: BKK79_15280.
